# Cardiolipin Biosynthesis CL(18:0/18:2(9Z,12Z)/18:2(9Z,12Z)/18:1(9Z)) (SMP0028224, PW029101)

Organism: Homo sapiens
Category: Metabolite Pathway / Metabolic

## Description
Cardiolipin (CL) is an important component of the inner mitochondrial membrane where it constitutes about 20% of the total lipid composition. It is essential for the optimal function of numerous enzymes that are involved in mitochondrial energy metabolism. (Wikipedia) Cardiolipin biosynthesis occurs mainly in the mitochondria, but there also exists an alternative synthesis route for CDP-diacylglycerol that takes place in the endoplasmic reticulum. This second route may supplement this pathway. All membrane-localized enzymes are coloured dark green in the image. First, dihydroxyacetone phosphate (or glycerone phosphate) from glycolysis is used by the cytosolic enzyme glycerol-3-phosphate dehydrogenase [NAD(+)] to synthesize sn-glycerol 3-phosphate. Second, the mitochondrial outer membrane enzyme glycerol-3-phosphate acyltransferase esterifies an acyl-group to the sn-1 position of sn-glycerol 3-phosphate to form 1-acyl-sn-glycerol 3-phosphate (lysophosphatidic acid or LPA). Third, the enzyme 1-acyl-sn-glycerol-3-phosphate acyltransferase converts LPA into phosphatidic acid (PA or 1,2-diacyl-sn-glycerol 3-phosphate) by esterifying an acyl-group to the sn-2 position of the glycerol backbone. PA is then transferred to the inner mitochondrial membrane to continue cardiolipin synthesis. Fourth, magnesium-dependent phosphatidate cytidylyltransferase catalyzes the conversion of PA into CDP-diacylglycerol. Fifth, CDP-diacylglycerol--glycerol-3-phosphate 3-phosphatidyltransferase synthesizes phosphatidylglycerophosphate (PGP). Sixth, phosphatidylglycerophosphatase and protein-tyrosine phosphatase dephosphorylates PGP to form phosphatidylglycerol (PG). Last, cardiolipin synthase catalyzes the synthesis of cardiolipin by transferring a phosphatidyl group from a second CDP-diacylglycerol to PG. It requires a divalent metal cation cofactor.

## Steps
1. NADH + Dihydroxyacetone phosphate + Hydrogen Ion => NAD + Glycerol 3-phosphate; catalysed by Glycerol-3-phosphate dehydrogenase [NAD(+)], cytoplasmic (GPD1)
2. Stearoyl-CoA + Glycerol 3-phosphate => Coenzyme A + LPA(18:0/0:0); catalysed by Glycerol-3-phosphate acyltransferase 1, mitochondrial (GPAM)
3. Linoleoyl-CoA + LPA(18:0/0:0) => Coenzyme A + PA(18:0/18:2(9Z,12Z)); catalysed by 1-acyl-sn-glycerol-3-phosphate acyltransferase epsilon (AGPAT5)
4. Cytidine triphosphate + PA(18:0/18:2(9Z,12Z)) => CDP-DG(18:0/18:2(9Z,12Z)) + Pyrophosphate; catalysed by Phosphatidate cytidylyltransferase 2 (CDS2); EC 2.7.7.41
5. CDP-DG(18:0/18:2(9Z,12Z)) + Glycerol 3-phosphate => Cytidine monophosphate + PGP(18:0/18:2(9Z,12Z)); catalysed by CDP-diacylglycerol--glycerol-3-phosphate 3-phosphatidyltransferase, mitochondrial (PGS1); EC 2.7.8.5
6. Water + PGP(18:0/18:2(9Z,12Z)) => PG(18:0/18:2(9Z,12Z)) + Phosphate; catalysed by Phosphatidylglycerophosphatase and protein-tyrosine phosphatase 1 (PTPMT1)
7. CDP-DG(18:2(9Z,12Z)/18:1(9Z)) + PG(18:0/18:2(9Z,12Z)) => CL(18:0/18:2(9Z,12Z)/18:2(9Z,12Z)/18:1(9Z)) + Cytidine monophosphate; catalysed by Cardiolipin synthase (CRLS1)

## Linked pathways
Glycolysis via Dihydroxyacetone phosphate

## Proteins
Phosphatidate cytidylyltransferase 2 (CDS2, O95674); Cardiolipin synthase (CRLS1, Q9UJA2); CDP-diacylglycerol--glycerol-3-phosphate 3-phosphatidyltransferase, mitochondrial (PGS1, Q32NB8); Glycerol-3-phosphate acyltransferase 1, mitochondrial (GPAM, Q9HCL2); Glycerol-3-phosphate dehydrogenase [NAD(+)], cytoplasmic (GPD1, P21695); Phosphatidylglycerophosphatase and protein-tyrosine phosphatase 1 (PTPMT1, Q8WUK0); 1-acyl-sn-glycerol-3-phosphate acyltransferase epsilon (AGPAT5, Q9NUQ2)

## Metabolites
CDP-DG(18:0/18:2(9Z,12Z)); CDP-DG(18:2(9Z,12Z)/18:1(9Z)); CL(18:0/18:2(9Z,12Z)/18:2(9Z,12Z)/18:1(9Z)); Coenzyme A; Cytidine monophosphate; Cytidine triphosphate; Dihydroxyacetone phosphate; Glycerol 3-phosphate; Hydrogen Ion; LPA(18:0/0:0); Linoleoyl-CoA; NAD; NADH; PA(18:0/18:2(9Z,12Z)); PG(18:0/18:2(9Z,12Z)); PGP(18:0/18:2(9Z,12Z)); Phosphate; Pyrophosphate; Stearoyl-CoA; Water

## References
PMID 16678169, PMID 21173190, PMID 22409430, PMID 18238778, PMID 16460752, PMID 24549054, PMID 7772607, PMID 14702039, PMID 17974005